# Aminoacyl-tRNA biosynthesis - Rhodococcus sp. JS3073
KEGG pathway rhjs00970
Organism: Rhodococcus sp. JS3073 (Prokaryotes > Bacteria > Actinomycetota > Rhodococcus)
The steps and any description are KEGG's general ones. This genome's genes are matched to them by orthology.
Only part of this genome's gene assignments is listed here.
Class: Genetic Information Processing > Translation

Reactions
* L-Tyrosine => L-Tyrosyl-tRNA(Tyr). ATP + L-Tyrosine + tRNA(Tyr) <=> AMP + Diphosphate + L-Tyrosyl-tRNA(Tyr) (R02918, EC 6.1.1.1). Catalysed by tyrosyl-tRNA synthetase: tyrS (OYT95_34140).
* L-Alanine => L-Alanyl-tRNA. ATP + L-Alanine + tRNA(Ala) <=> AMP + Diphosphate + L-Alanyl-tRNA (R03038, EC 6.1.1.7). Catalysed by alanyl-tRNA synthetase: alaS (OYT95_00525).
* L-Arginine => L-Arginyl-tRNA(Arg). ATP + L-Arginine + tRNA(Arg) <=> AMP + Diphosphate + L-Arginyl-tRNA(Arg) (R03646, EC 6.1.1.19). Catalysed by arginyl-tRNA synthetase: argS (OYT95_31195).
* L-Aspartate => L-Aspartyl-tRNA(Asn). ATP + L-Aspartate + tRNA(Asn) <=> AMP + Diphosphate + L-Aspartyl-tRNA(Asn) (R03647, EC 6.1.1.23). Catalysed by nondiscriminating aspartyl-tRNA synthetase: aspS (OYT95_38335).
* L-Asparaginyl-tRNA(Asn) => L-Aspartyl-tRNA(Asn). L-Asparaginyl-tRNA(Asn) + L-Glutamate + Orthophosphate + ADP <=> L-Aspartyl-tRNA(Asn) + L-Glutamine + ATP + H2O (R04212, EC 6.3.5.6). Catalysed by aspartyl-tRNA(Asn)/glutamyl-tRNA(Gln) amidotransferase subunit B: gatB (OYT95_04090); aspartyl-tRNA(Asn)/glutamyl-tRNA(Gln) amidotransferase subunit C: gatC (OYT95_04125).
* L-Cysteine => L-Cysteinyl-tRNA(Cys). ATP + L-Cysteine + tRNA(Cys) <=> AMP + Diphosphate + L-Cysteinyl-tRNA(Cys) (R03650, EC 6.1.1.16). Catalysed by cysteinyl-tRNA synthetase: cysS (OYT95_14630).
* Glutaminyl-tRNA => L-Glutamyl-tRNA(Gln). Glutaminyl-tRNA + L-Glutamate + Orthophosphate + ADP <=> L-Glutamyl-tRNA(Gln) + L-Glutamine + ATP + H2O (R03905, EC 6.3.5.7). Catalysed by aspartyl-tRNA(Asn)/glutamyl-tRNA(Gln) amidotransferase subunit B: gatB; aspartyl-tRNA(Asn)/glutamyl-tRNA(Gln) amidotransferase subunit C: gatC.
* Glycine => Glycyl-tRNA(Gly). ATP + Glycine + tRNA(Gly) <=> AMP + Diphosphate + Glycyl-tRNA(Gly) (R03654, EC 6.1.1.14). Catalysed by glycyl-tRNA synthetase: OYT95_32710.
* L-Histidine => L-Histidyl-tRNA(His). ATP + L-Histidine + tRNA(His) <=> AMP + Diphosphate + L-Histidyl-tRNA(His) (R03655, EC 6.1.1.21). Catalysed by histidyl-tRNA synthetase: hisS (OYT95_02285).
* L-Isoleucine => L-Isoleucyl-tRNA(Ile). ATP + L-Isoleucine + tRNA(Ile) <=> AMP + Diphosphate + L-Isoleucyl-tRNA(Ile) (R03656, EC 6.1.1.5). Catalysed by isoleucyl-tRNA synthetase: ileS (OYT95_33445).
* L-Leucine => L-Leucyl-tRNA. ATP + L-Leucine + tRNA(Leu) <=> AMP + Diphosphate + L-Leucyl-tRNA (R03657, EC 6.1.1.4). Catalysed by leucyl-tRNA synthetase: leuS (OYT95_19310).
* L-Lysine => L-Lysyl-tRNA. ATP + L-Lysine + tRNA(Lys) <=> AMP + Diphosphate + L-Lysyl-tRNA (R03658, EC 6.1.1.6). Catalysed by lysyl-tRNA synthetase, class II: lysS (OYT95_14790), lysX (OYT95_18750).
* L-Methionine => L-Methionyl-tRNA. ATP + L-Methionine + tRNA(Met) <=> AMP + Diphosphate + L-Methionyl-tRNA (R03659, EC 6.1.1.10). Catalysed by methionyl-tRNA synthetase: OYT95_01060, metG (OYT95_08295).
* L-Phenylalanine => L-Phenylalanyl-tRNA(Phe). ATP + L-Phenylalanine + tRNA(Phe) <=> AMP + Diphosphate + L-Phenylalanyl-tRNA(Phe) (R03660, EC 6.1.1.20). Catalysed by phenylalanyl-tRNA synthetase alpha chain: pheS (OYT95_34055); phenylalanyl-tRNA synthetase beta chain: pheT (OYT95_34060).
* L-Proline => L-Prolyl-tRNA(Pro). ATP + L-Proline + tRNA(Pro) <=> AMP + Diphosphate + L-Prolyl-tRNA(Pro) (R03661, EC 6.1.1.15). Catalysed by prolyl-tRNA synthetase: OYT95_03415, proS (OYT95_20075).
* L-Serine => L-Seryl-tRNA(Ser). ATP + L-Serine + tRNA(Ser) <=> AMP + Diphosphate + L-Seryl-tRNA(Ser) (R03662, EC 6.1.1.11). Catalysed by seryl-tRNA synthetase: serS (OYT95_16910).
* L-Threonine => L-Threonyl-tRNA(Thr). ATP + L-Threonine + tRNA(Thr) <=> AMP + Diphosphate + L-Threonyl-tRNA(Thr) (R03663, EC 6.1.1.3). Catalysed by threonyl-tRNA synthetase: thrS (OYT95_02415).
* L-Tryptophan => L-Tryptophanyl-tRNA(Trp). ATP + L-Tryptophan + tRNA(Trp) <=> AMP + Diphosphate + L-Tryptophanyl-tRNA(Trp) (R03664, EC 6.1.1.2). Catalysed by tryptophanyl-tRNA synthetase: trpS (OYT95_05310).
* L-Valine => L-Valyl-tRNA(Val). ATP + L-Valine + tRNA(Val) <=> AMP + Diphosphate + L-Valyl-tRNA(Val) (R03665, EC 6.1.1.9). Catalysed by valyl-tRNA synthetase: OYT95_32200.
* L-Aspartate => L-Aspartyl-tRNA(Asp). tRNA(Asp) + L-Aspartate + ATP <=> L-Aspartyl-tRNA(Asp) + Diphosphate + AMP (R05577, EC 6.1.1.12, 6.1.1.23). Catalysed by aspartyl-tRNA synthetase: aspS (OYT95_00555); nondiscriminating aspartyl-tRNA synthetase: aspS.
* L-Glutamate => L-Glutamyl-tRNA(Glu). tRNA(Glu) + L-Glutamate + ATP <=> L-Glutamyl-tRNA(Glu) + Diphosphate + AMP (R05578, EC 6.1.1.17). Catalysed by glutamyl-tRNA synthetase: gltX (OYT95_04025), gluQRS (OYT95_16210).
* L-Serine => L-Seryl-tRNA(Sec). ATP + L-Serine + tRNA(Sec) <=> AMP + Diphosphate + L-Seryl-tRNA(Sec) (R08218, EC 6.1.1.11). Catalysed by seryl-tRNA synthetase: serS.

Other genes on the map
* OYT95_31175: tRNA-Arg [K14219]
* OYT95_19020: tRNA-Ile [K14227]
* OYT95_04545: tRNA-Met [K14230]
* OYT95_28750: tRNA-Tyr [K14236]
